acAMD-2_SEED_model (celawson87/reverseEcology), a genome-scale metabolic model of an organism or community that the file does not name: subsystems with one or two reactions
The model file names no subsystems; reactions are grouped by the subsystem or pathway that their identifiers have in BiGG, VMH, KEGG or MetaCyc, so a group may be only a fragment of its pathway.

Lysine degradation
- H+ + Crotonyl-CoA + NADH => NAD + Butyryl-CoA in the cytosol_0. Butanoyl-CoA:(acceptor) 2,3-oxidoreductase (EC 1.3.99.2), encoded by acAMD-2_CDS_631 or acAMD-2_CDS_435.
- 2-Oxo-6-aminocaproate => delta1-Piperideine-2-carboxylate + H+ + H2O in the cytosol_0. 6-Amino-2-oxohexanoate cyclation, encoded by unknown gene.

Glycerolipid metabolism
- NAD + Glycerol <=> H+ + NADH + Glycerone in the cytosol_0. Glycerol:NAD+ oxidoreductase (EC 1.1.1.6), encoded by acAMD-2_CDS_581.
- H2O + NAD + D-Glyceraldehyde => 2 H+ + NADH + Glycerate in the cytosol_0. D-Glyceraldehyde:NAD+ oxidoreductase (EC 1.2.1.3), encoded by acAMD-2_CDS_849 or acAMD-2_CDS_744 or acAMD-2_CDS_740.

Methane metabolism
- D-fructose-1,6-bisphosphate <=> Glyceraldehyde3-phosphate + Glycerone-phosphate in the cytosol_0. D-Fructose-1,6-bisphosphate D-glyceraldehyde-3-phosphate-lyase (EC 4.1.2.13), encoded by acAMD-2_CDS_751.
- H2O + D-fructose-1,6-bisphosphate => H+ + D-fructose-6-phosphate + Phosphate in the cytosol_0. D-Fructose-1,6-bisphosphate 1-phosphohydrolase (EC 3.1.3.11), encoded by acAMD-2_CDS_34.

Aminobenzoate degradation
- 4-Nitrophenyl phosphate + H2O => PNP + H+ + Phosphate in the cytosol_0. 4-Nitrophenyl phosphate phosphohydrolase (EC 3.1.3.41), encoded by acAMD-2_CDS_554.

Phenylalanine metabolism
- NAD + (3S)-3-Hydroxyadipyl-CoA <=> H+ + NADH + 3-Oxoadipyl-CoA in the cytosol_0. (S)-3-hydroxyacyl-CoA:NAD+ oxidoreductase (EC 1.1.1.35), encoded by unknown gene and acAMD-2_CDS_896.
- L-Phenylalanine + 2-Oxoglutarate <=> Phenylpyruvate + L-Glutamate in the cytosol_0. L-Phenylalanine:2-oxoglutarate aminotransferase (EC 2.6.1.58), encoded by acAMD-2_CDS_293 and unknown gene.

Ubiquinone and other terpenoid-quinone biosynthesis
- 2-Oxoglutarate + L-Tyrosine <=> p-hydroxyphenylpyruvate + L-Glutamate in the cytosol_0. L-Tyrosine:2-oxoglutarate aminotransferase (EC 2.6.1.5), encoded by acAMD-2_CDS_293 and unknown gene.
- 3-Octaprenyl-4-hydroxybenzoate + H+ => CO2 + 2-Octaprenylphenol in the cytosol_0. Octaprenyl-hydroxybenzoate decarboxylase (EC 4.1.1.-), encoded by acAMD-2_CDS_191.

superpathway of chorismate metabolism
- H2O + GTP => H+ + 7,8-Dihydroneopterin 3'-triphosphate + Formate in the cytosol_0. GTP 7,8-8,9-dihydrolase (EC 3.5.4.16), encoded by acAMD-2_CDS_562.

D-Alanine metabolism
- L-Alanine <=> D-Alanine in the cytosol_0. L-Alanine racemase (EC 5.1.1.1), encoded by acAMD-2_CDS_687.
- ATP + 2 D-Alanine => H+ + Phosphate + Ala-Ala + ADP in the cytosol_0. D-AlanineD-Alanine ligase (ADP-forming) (EC 6.3.2.4), encoded by acAMD-2_CDS_258 or acAMD-2_CDS_806.

Glycerophospholipid metabolism
- NADP + Glycerol-3-phosphate <=> H+ + Glycerone-phosphate + NADPH in the cytosol_0. sn-Glycerol-3-phosphate:NADP+ 2-oxidoreductase (EC 1.1.1.261), encoded by acAMD-2_CDS_260.
- Glycerol-3-phosphate + NAD <=> H+ + NADH + Glycerone-phosphate in the cytosol_0. sn-Glycerol-3-phosphate:NAD+ 2-oxidoreductase (EC 1.1.1.8), encoded by acAMD-2_CDS_260.

Glutathione metabolism
- H2O + Cys-Gly <=> L-Cysteine + Glycine in the cytosol_0. membrane alanyl aminopeptidase (EC 3.4.13.3), encoded by acAMD-2_CDS_345 or acAMD-2_CDS_702 or acAMD-2_CDS_75.

superpathway of phospholipid biosynthesis I (bacteria)
- Glycerol-3-phosphate + strcoa => 1-octadecanoyl-sn-glycerol 3-phosphate + CoA in the cytosol_0. stearoyl-glycerol-3-phosphate O-acyltransferase (EC 2.3.1.15), encoded by unknown gene and acAMD-2_CDS_248.

Carbon fixation in photosynthetic organisms
- Glyceraldehyde3-phosphate + D-fructose-6-phosphate <=> D-Erythrose4-phosphate + D-Xylulose5-phosphate in the cytosol_0. D-Fructose 6-phosphate:D-glyceraldehyde-3-phosphate glycolaldehyde (EC 2.2.1.1), encoded by acAMD-2_CDS_305.
- Sedoheptulose 1,7-bisphosphate <=> D-Erythrose4-phosphate + Glycerone-phosphate in the cytosol_0. Sedoheptulose 1,7-bisphosphate D-glyceraldehyde-3-phosphate-lyase (EC 4.1.2.13), encoded by acAMD-2_CDS_751.

Fructose and mannose metabolism
- D-fructose-1-phosphate <=> D-Glyceraldehyde + Glycerone-phosphate in the cytosol_0. D-Fructose 1-phosphate D-glyceraldehyde-3-phosphate-lyase (EC 4.1.2.13), encoded by acAMD-2_CDS_751.
- D-mannose-6-phosphate <=> D-Mannose1-phosphate in the cytosol_0. D-Mannose 6-phosphate 1,6-phosphomutase (EC 5.4.2.8), encoded by acAMD-2_CDS_865.

ATP biosynthesis
- 4 H+ [extracellular_0] + Phosphate [cytosol_0] + ADP [cytosol_0] <=> ATP [cytosol_0] + 3 H+ [cytosol_0] + H2O [cytosol_0]. ATP synthase (four protons for one ATP) (EC 3.6.3.14), encoded by unknown genes and acAMD-2_CDS_887 and unknown gene and acAMD-2_CDS_890 and acAMD-2_CDS_889 and acAMD-2_CDS_888 and unknown gene and acAMD-2_CDS_891.

Pentose and glucuronate interconversions
- Glucose-1-phosphate + UTP <=> UDP-glucose + PPi in the cytosol_0. UTP:alpha-D-glucose-1-phosphate uridylyltransferase (EC 2.7.7.9), encoded by acAMD-2_CDS_424.
- H2O + UDP-glucose + 2 NAD <=> 3 H+ + 2 NADH + UDPglucuronate in the cytosol_0. UDPglucose:NAD+ oxidoreductase (EC 1.1.1.22), encoded by acAMD-2_CDS_633.

Pyruvate metabolism
- L-Lactate + 2 Cytochrome c3+ <=> 2 H+ + Pyruvate + 2 Cytochrome c2+ in the cytosol_0. (S)-Lactate:ferricytochrome-c 2-oxidoreductase (EC 1.1.2.3), encoded by acAMD-2_CDS_766.

Nitrogen metabolism
- H+ + H2CO3 <=> H2O + CO2 in the cytosol_0. Carbonic acid hydro-lyase (EC 4.2.1.1), encoded by acAMD-2_CDS_438.
- 2 H+ + Carbamate <=> NH3 + CO2 in the cytosol_0. carbamate hydro-lyase (EC 4.2.1.104), encoded by unknown gene.

Benzoate degradation
- (S)-3-Hydroxybutyryl-CoA + NADP <=> H+ + Acetoacetyl-CoA + NADPH in the cytosol_0. (S)-3-Hydroxybutanoyl-CoA:NADP+ oxidoreductase (EC 1.1.1.157), encoded by acAMD-2_CDS_896.

Galactose metabolism
- UDP-glucose <=> UDP-galactose in the cytosol_0. UDPglucose 4-epimerase (EC 5.1.3.2), encoded by acAMD-2_CDS_616.

Thiamine metabolism
- Thiamine phosphate + ATP <=> ADP + TPP in the cytosol_0. ATP:thiamin-phosphate phosphotransferase (EC 2.7.4.16), encoded by acAMD-2_CDS_255.

aerobic respiration I (cytochrome c)
- Succinate + Ubiquinone-8 <=> Ubiquinol-8 + Fumarate in the cytosol_0. succinate dehydrogenase (irreversible) (EC 1.3.99.1), encoded by (acAMD-2_CDS_46 and acAMD-2_CDS_47) or acAMD-2_CDS_47.

rubber biosynthesis
- Isopentenyldiphosphate + Farnesyldiphosphate => PPi + trans,trans,cis-Geranylgeranyl diphosphate in the cytosol_0. Farnesyl diphosphate:Isopentenyl diphosphate farnesyl transferase (EC 2.5.1.-), encoded by acAMD-2_CDS_29.

Carbon fixation pathways in prokaryotes
- FADH2 + Fumarate => Succinate + FAD in the cytosol_0. Succinate:(acceptor) oxidoreductase (EC 1.3.99.1), encoded by acAMD-2_CDS_46 and unknown gene and acAMD-2_CDS_47.

(aminomethyl)phosphonate degradation
- H2O + PPi => 2 H+ + 2 Phosphate in the cytosol_0. Pyrophosphate phosphohydrolase (EC 3.6.1.1), encoded by acAMD-2_CDS_325.

aminopropanol phosphate biosynthesis II
- L-2-Amino-acetoacetate + H+ => Aminoacetone + CO2 in the cytosol_0. L-2-amino-3-oxobutanoate decarboxylation (spontaneous), encoded by unknown gene.

Tropane, piperidine and pyridine alkaloid biosynthesis
- 2-Aminoadipate 6-semialdehyde => delta1-Piperideine-6-L-carboxylate + H+ + H2O in the cytosol_0. 2-Aminoadipate 6-semialdehyde (EC 1.4.1.18), encoded by unknown gene.